target_model_Cluster34_linaridin_t1pks (kaist-sbml/gem): Unassigned
Organism: an organism or community that the file does not name
13 reactions and 51 genes.

1. Trans-aconitate methyltransferase, EC 2.1.1.144
   S-Adenosyl-L-methionine + trans-Aconitate -> S-Adenosyl-L-homocysteine + E-3-carboxy-2-pentenedioate 6-methyl ester  (cytoplasm)
   Genes: SAP1_RS18510

2. catalase, EC 1.11.1.21, 1.11.1.6
   2 Hydrogen peroxide -> 2 H2O + O2  (cytoplasm)
   Genes: SAP1_RS02240 or SAP1_RS16755 or SAP1_RS10695 or SAP1_RS15895 or (SAP1_RS02240 and SAP1_RS16755 and SAP1_RS10695 and SAP1_RS15895 and SAP1_RS28975 and SAP1_RS29325) or SAP1_RS02240 or SAP1_RS16755 or SAP1_RS10695 or SAP1_RS15895

3. crotonyl-CoA carboxylase/reductase
   Nicotinamide adenine dinucleotide phosphate - reduced + CO2 + Crotonoyl-CoA -> Nicotinamide adenine dinucleotide phosphate + (2S)-ethylmalonyl-CoA  (cytoplasm)
   Genes: SAP1_RS15065 or SAP1_RS02590 or SAP1_RS10105

4. ethylmalonyl-CoA epimerase
   (2S)-ethylmalonyl-CoA <-> (2R)-ethylmalonyl-CoA  (cytoplasm)
   Genes: SAP1_RS14900

5. (2R)-ethylmalonyl-CoA CoA-carbonylmutase
   (2R)-ethylmalonyl-CoA <-> (2S)-methylsuccinyl-CoA  (cytoplasm)
   Genes: SAP1_RS10765 or SAP1_RS15145 or SAP1_RS10110 or SAP1_RS17555 or SAP1_RS14775

6. choline dehydrogenase, EC 1.1.1, 1.1.1.1
   Nicotinamide adenine dinucleotide + Choline -> Betaine aldehyde + Nicotinamide adenine dinucleotide - reduced + H+  (cytoplasm)
   Genes: SAP1_RS17820 or SAP1_RS35775 or SAP1_RS08620

7. betaine-aldehyde dehydrogenase, EC 1.2.1.8
   Nicotinamide adenine dinucleotide + H2O + Betaine aldehyde -> 2 H+ + Nicotinamide adenine dinucleotide - reduced + Glycine betaine  (cytoplasm)
   Genes: SAP1_RS17825 or SAP1_RS33980 or SAP1_RS06455 or SAP1_RS13545 or SAP1_RS13635 or SAP1_RS27635 or SAP1_RS35785 or SAP1_RS30250 or SAP1_RS04430 or SAP1_RS24095 or SAP1_RS14230 or SAP1_RS17380 or SAP1_RS08625 or SAP1_RS19705 or SAP1_RS36740 or SAP1_RS13490 or SAP1_RS34645 or SAP1_RS36865 or SAP1_RS25945 or SAP1_RS36965

8. betaine-aldehyde dehydrogenase, EC 1.2.1.8
   H2O + Betaine aldehyde + Nicotinamide adenine dinucleotide phosphate -> 2 H+ + Nicotinamide adenine dinucleotide phosphate - reduced + Glycine betaine  (cytoplasm)
   Genes: SAP1_RS17825 or SAP1_RS33980 or SAP1_RS06455 or SAP1_RS13545 or SAP1_RS13635 or SAP1_RS27635 or SAP1_RS35785 or SAP1_RS30250 or SAP1_RS04430 or SAP1_RS24095 or SAP1_RS14230 or SAP1_RS17380 or SAP1_RS08625 or SAP1_RS19705 or SAP1_RS36740 or SAP1_RS13490 or SAP1_RS34645 or SAP1_RS36865 or SAP1_RS25945 or SAP1_RS36965

9. glutathione peridoxase, EC 1.11.1.9
   2 Reduced glutathione + Hydrogen peroxide -> Oxidized glutathione + 2 H2O  (cytoplasm)
   Genes: SAP1_RS19605

10. HCO3 equilibration reaction, EC 4.2.1.1
   H2O + CO2 <-> H+ + Bicarbonate  (cytoplasm)
   Genes: SAP1_RS31555 or SCO3721 or SAP1_RS11630 or SAP1_RS29265

11. superoxide dismutase, EC 1.15.1.1
   2 Superoxide anion + 2 H+ -> Hydrogen peroxide + O2  (cytoplasm)
   Genes: SAP1_RS28005 or SAP1_RS15580

12. hydrogen peroxide reductase (thioredoxin), EC 1.11.1.15, 1.11.1.16
   Reduced thioredoxin + Hydrogen peroxide -> 2 H2O + Oxidized thioredoxin  (cytoplasm)
   Genes: SAP1_RS26780 or SAP1_RS22335 or SAP1_RS14660 or SAP1_RS22335 or SAP1_RS14660

13. uricase, EC 1.7.3.3
   2 H2O + O2 + Urate -> CO2 + Allantoin + Hydrogen peroxide  (cytoplasm)
   Genes: SAP1_RS10660 and SAP1_RS10655